One subsystem of AGORA2 Enterococcus faecium UAA719, a genome-scale metabolic model of Enterococcus faecium UAA719, version 2.01: 11 reactions and 13 genes.

1. 3-deoxy-D-arabino-heptulosonate 7-phosphate synthetase, EC 4.1.2.15
   D-Erythrose 4-phosphate + Water + Phosphoenolpyruvate -> 2-Dehydro-3-deoxy-D-arabino-heptonate 7-phosphate + hydrogenphosphate  (cytosol)
   Genes: SK7_RS08450 and unknown genes
   MetaNetX MNXR1486

2. 3-dehydroquinate synthase, EC 4.2.3.4
   2-Dehydro-3-deoxy-D-arabino-heptonate 7-phosphate -> 3-Dehydroquinate + hydrogenphosphate  (cytosol)
   Genes: SK7_RS08455
   MetaNetX MNXR1594

3. 3-dehydroquinate dehydratase, irreversible, EC 4.2.1.10
   3-Dehydroquinate -> 3-Dehydroshikimate + Water  (cytosol)
   Genes: SK7_RS11945
   MetaNetX MNXR55233

4. shikimate dehydrogenase, EC 1.1.1.25
   3-Dehydroshikimate + proton + Nicotinamide adenine dinucleotide phosphate - reduced <-> Nicotinamide adenine dinucleotide phosphate + Shikimate  (cytosol)
   Genes: SK7_RS06070
   MetaNetX MNXR55917

5. shikimate kinase, EC 2.7.1.71
   ATP + Shikimate -> ADP + proton + Shikimate 5-phosphate  (cytosol)
   Genes: 1157457.3.1138_1.peg
   MetaNetX MNXR4842

6. 3-phosphoshikimate 1-carboxyvinyltransferase, EC 2.5.1.19
   Phosphoenolpyruvate + Shikimate 5-phosphate <-> 5-O-(1-Carboxyvinyl)-3-phosphoshikimate + hydrogenphosphate  (cytosol)
   Genes: 1157457.3.1137_6.peg
   MetaNetX MNXR4464

7. chorismate synthase, EC 4.2.3.5
   5-O-(1-Carboxyvinyl)-3-phosphoshikimate -> chorismate + hydrogenphosphate  (cytosol)
   Genes: 1157457.3.1135_9.peg
   MetaNetX MNXR1160

8. chorismate mutase, EC 5.4.99.5
   chorismate -> Prephenate  (cytosol)
   Genes: 1157457.3.169_10.peg
   MetaNetX MNXR1159

9. L-arogenate:2-oxoglutarate aminotransferase, EC 2.6.1.57
   L-Arogenate + Oxaloacetate <-> L-aspartate + Prephenate  (cytosol)
   Genes: 1157457.3.1481_21.peg or 1157457.3.1951_21.peg or 1157457.3.2096_21.peg or 1157457.3.2276_21.peg
   MetaNetX MNXR8691

10. prephenate dehydratase, EC 4.2.1.51
   proton + Prephenate -> Carbon dioxide + Water + keto-phenylpyruvate  (cytosol)
   Genes: 1157457.3.1139_13.peg
   MetaNetX MNXR4404

11. Phenylalanine Transaminase, EC 2.6.1.1, 2.6.1.42, 2.6.1.5, 2.6.1.57, 2.6.1.58, 2.6.1.9
   2-Oxoglutarate + L-phenylalanine <-> L-glutamate + keto-phenylpyruvate  (cytosol)
   Genes: 1157457.3.1481_21.peg or 1157457.3.1951_21.peg or 1157457.3.2096_21.peg or 1157457.3.2276_21.peg
   Rhea 25155; KEGG R00694; MetaNetX MNXR102631

Genes: 1157457.3.169_10.peg, 1157457.3.1135_9.peg, SK7_RS08450, SK7_RS08455, SK7_RS11945, 1157457.3.1481_21.peg, 1157457.3.1951_21.peg, 1157457.3.2096_21.peg, 1157457.3.2276_21.peg, 1157457.3.1139_13.peg, 1157457.3.1137_6.peg, SK7_RS06070, 1157457.3.1138_1.peg

Subsystem: Phenylalanine metabolism